# Cardiolipin Biosynthesis CL(18:2(9Z,12Z)/18:4(6Z,9Z,12Z,15Z)/22:5(4Z,7Z,10Z,13Z,16Z)/22:6(4Z,7Z,10Z,13Z,16Z,19Z)) (SMP0657783)

Organism: Rattus norvegicus
Category: Metabolite Pathway / Metabolic

## Summary
Cardiolipin (CL) is an important component of the inner mitochondrial membrane where it constitutes about 20% of the total lipid composition. It is essential for the optimal function of numerous enzymes that are involved in mitochondrial energy metabolism (Wikipedia). Cardiolipin biosynthesis occurs mainly in the mitochondria, but there also exists an alternative synthesis route for CDP-diacylglycerol that takes place in the endoplasmic reticulum. This second route may supplement this pathway. All membrane-localized enzymes are coloured dark green in the image. First, dihydroxyacetone phosphate (or glycerone phosphate) from glycolysis is used by the cytosolic enzyme glycerol-3-phosphate dehydrogenase [NAD(+)] to synthesize sn-glycerol 3-phosphate. Second, the mitochondrial outer membrane enzyme glycerol-3-phosphate acyltransferase esterifies an acyl-group to the sn-1 position of sn-glycerol 3-phosphate to form 1-acyl-sn-glycerol 3-phosphate (lysophosphatidic acid or LPA). Third, the enzyme 1-acyl-sn-glycerol-3-phosphate acyltransferase converts LPA into phosphatidic acid (PA or 1,2-diacyl-sn-glycerol 3-phosphate) by esterifying an acyl-group to the sn-2 position of the glycerol backbone. PA is then transferred to the inner mitochondrial membrane to continue cardiolipin synthesis. Fourth, magnesium-dependent phosphatidate cytidylyltransferase catalyzes the conversion of PA into CDP-diacylglycerol. Fifth, CDP-diacylglycerol--glycerol-3-phosphate 3-phosphatidyltransferase synthesizes phosphatidylglycerophosphate (PGP). Sixth, phosphatidylglycerophosphatase and protein-tyrosine phosphatase dephosphorylates PGP to form phosphatidylglycerol (PG). Last, cardiolipin synthase catalyzes the synthesis of cardiolipin by transferring a phosphatidyl group from a second CDP-diacylglycerol to PG. It requires a divalent metal cation cofactor.

## References
PMID 15057822, PMID 22673903, PMID 15489334, PMID 15632090